One subsystem of Path2Models BMID000000140222, a genome-scale metabolic model of Escherichia coli str. K-12 substr. MG1655: 1 reaction and 1 gene.
The model assigns no subsystems; reactions are grouped by the KEGG pathway of their KEGG reaction, so a group may be only a fragment of its pathway. Arrows are two-way because the pipeline did not curate directions.

1. delta2-isopentenyl-diphosphate:tRNA isopentenyltransferase, EC 2.5.1.75, 2.5.1.8
   Dimethylallyl diphosphate + polynucleotide <-> diphosphate(3-) + tRNA containing 6-isopentenyladenosine  (intracellular)
   Genes: miaA
   KEGG R01122

Subsystem: Zeatin biosynthesis